L-proline degradation I in an organism or community that the file does not name
Subsystem of gapseq_com (YunliEricHsieh/IMIC), a genome-scale metabolic model of an organism or community that the file does not name. It holds 11 reactions and 10 genes.
The model file names no subsystems; reactions are grouped by the subsystem or pathway that their identifiers have in BiGG, VMH, KEGG or MetaCyc, so a group may be only a fragment of its pathway.

reaction | equation | compartment | EC | gene rule | PMID
R03314 | L-Glutamate5-semialdehyde-c0 → H+-c0 + 1-Pyrroline-5-carboxylate-c0 + H2O-c0 | c 8 | - | - | -
(S)-1-pyrroline-5-carboxylate:NAD+ oxidoreductase | 1-Pyrroline-5-carboxylate-c0 + NAD-c0 + 2 H2O-c0 → H+-c0 + NADH-c0 + L-Glutamate-c0 | c 8 | - | - | -
L-erythro-4-Hydroxyglutamate:NAD+ oxidoreductase | 2 H+-c0 + NADH-c0 + 4-Hydroxy-L-glutamate-c0 → L-4-Hydroxyglutamatesemialdehyde-c0 + NAD-c0 + H2O-c0 | c 8 | - | HLX50_11290 | -
L-erythro-4-Hydroxyglutamate:NAD+ oxidoreductase | L-4-Hydroxyglutamatesemialdehyde-c0 + NAD-c0 + H2O-c0 → 2 H+-c0 + NADH-c0 + 4-Hydroxy-L-glutamate-c0 | c 8 | - | HLX50_10790 | -
L-1-Pyrroline-3-hydroxy-5-carboxylate:NAD+ oxidoreductase | H+-c0 + NADH-c0 + 4-Hydroxy-L-glutamate-c0 → NAD-c0 + 3-Hydroxy-L-1-pyrroline-5-carboxylate-c0 + 2 H2O-c0 | c 8 | - | HLX50_05355 or HLX50_09775 or HLX50_10420 or HLX50_18945 or HLX50_19225 | -
L-1-Pyrroline-3-hydroxy-5-carboxylate:NAD+ oxidoreductase | NAD-c0 + 3-Hydroxy-L-1-pyrroline-5-carboxylate-c0 + 2 H2O-c0 → H+-c0 + NADH-c0 + 4-Hydroxy-L-glutamate-c0 | c 8 | - | HLX50_12035 | -
L-1-Pyrroline-3-hydroxy-5-carboxylate:NADP+ oxidoreductase | H+-c0 + 4-Hydroxy-L-glutamate-c0 + NADPH-c0 → NADP-c0 + 3-Hydroxy-L-1-pyrroline-5-carboxylate-c0 + 2 H2O-c0 | c 8 | - | HLX50_05355 or HLX50_09775 or HLX50_10420 or HLX50_18945 or HLX50_19225 | -
(S)-1-pyrroline-5-carboxylate:NADP+ oxidoreductase | 1-Pyrroline-5-carboxylate-c0 + NADP-c0 + 2 H2O-c0 → H+-c0 + NADPH-c0 + L-Glutamate-c0 | c 8 | - | HLX50_20660 | -
L-1-Pyrroline-3-hydroxy-5-carboxylate:NADP+ oxidoreductase | NADP-c0 + 3-Hydroxy-L-1-pyrroline-5-carboxylate-c0 + 2 H2O-c0 → H+-c0 + 4-Hydroxy-L-glutamate-c0 + NADPH-c0 | c 8 | - | HLX50_12035 | -
L-Glutamate 5-semialdehyde:NAD+ oxidoreductase | L-Glutamate5-semialdehyde-c0 + NAD-c0 + H2O-c0 → 2 H+-c0 + NADH-c0 + L-Glutamate-c0 | c 8 | - | HLX50_21900 | -
proline oxidase | L-Proline-c0 + Ubiquinone-8-c0 → H+-c0 + 1-Pyrroline-5-carboxylate-c0 + Ubiquinol-8-c0 | c 8 | - | - | -